Metabolic pathways - Acholeplasma hippikon (part 3 of 3)
KEGG pathway ahk01100
Organism: Acholeplasma hippikon (Prokaryotes > Bacteria > Mycoplasmatota > Acholeplasma)
Genes are placed on KEGG's reference pathway by orthology. The organism may not use every step.
Only part of this genome's gene assignments is listed here.

## Further reactions
CTP <=> CMP. CTP + H2O <=> CMP + Diphosphate (R00515, EC 3.6.1.-). Catalysed by nucleoside triphosphate pyrophosphatase: maf (NCTC10172_01119).
CMP <=> Cytidine. CMP + H2O <=> Cytidine + Orthophosphate (R00511, EC 3.1.3.5). Catalysed by 5'/3'-nucleotidase: surE; 5'-nucleotidase / UDP-sugar diphosphatase: yhcR.
Cytidine <=> Uridine. Cytidine + H2O <=> Uridine + Ammonia (R01878, EC 3.5.4.5). Catalysed by cytidine deaminase: cdd (NCTC10172_00054).
Uracil <=> Pseudouridine 5'-phosphate. Uracil + D-Ribose 5-phosphate <=> Pseudouridine 5'-phosphate + H2O (R01055, EC 4.2.1.70). Catalysed by pseudouridylate synthase: psuG (NCTC10172_00507).
Cytidine <=> Cytosine. Cytidine + Orthophosphate <=> Cytosine + alpha-D-Ribose 1-phosphate (R02296, EC 2.4.2.2). Catalysed by pyrimidine-nucleoside phosphorylase: pdp.
CMP <=> Cytidine. ATP + Cytidine <=> ADP + CMP (R00513, EC 2.7.1.48). Catalysed by uridine kinase: udk_1 (NCTC10172_00635), udk_2 (NCTC10172_01291).
CMP <=> Cytidine. UTP + Cytidine <=> UDP + CMP (R00516). Catalysed by uridine kinase: udk_1, udk_2.
CMP <=> Cytidine. GTP + Cytidine <=> GDP + CMP (R00517, EC 2.7.1.48). Catalysed by uridine kinase: udk_1, udk_2.
CMP <=> Cytidine. dATP + Cytidine <=> dADP + CMP (R01548). Catalysed by uridine kinase: udk_1, udk_2.
CMP <=> Cytidine. dGTP + Cytidine <=> dGDP + CMP (R02091). Catalysed by uridine kinase: udk_1, udk_2.
CMP <=> Cytidine. dCTP + Cytidine <=> dCDP + CMP (R02371). Catalysed by uridine kinase: udk_1, udk_2.
CMP <=> Cytidine. dUTP + Cytidine <=> dUDP + CMP (R02372). Catalysed by uridine kinase: udk_1, udk_2.
CDP <=> CMP. ATP + CMP <=> ADP + CDP (R00512, EC 2.7.4.25). Catalysed by CMP/dCMP kinase: cmk (NCTC10172_00581).
dUDP <=> dUMP. ATP + dUMP <=> ADP + dUDP (R02098, EC 2.7.4.9). Catalysed by dTMP kinase: tmk.
dUMP <=> dCMP. dCMP + H2O <=> dUMP + Ammonia (R01663, EC 3.5.4.12). Catalysed by dCMP deaminase: ribD (NCTC10172_00523).
dUTP <=> UTP. UTP + Formate <=> dUTP + CO2 + H2O (R11635, EC 1.1.98.6). Catalysed by ribonucleoside-triphosphate reductase (formate): nrdD.
CTP <=> dCTP. CTP + Formate <=> dCTP + CO2 + H2O (R11636, EC 1.1.98.6). Catalysed by ribonucleoside-triphosphate reductase (formate): nrdD.
L-Serine <=> Dehydroalanine. L-Serine <=> Dehydroalanine + H2O (R00590, EC 4.3.1.17). Catalysed by L-serine dehydratase: sdaA.
L-Serine <=> 5,10-Methylenetetrahydromethanopterin. L-Serine + 5,6,7,8-Tetrahydromethanopterin <=> 5,10-Methylenetetrahydromethanopterin + Glycine + H2O (R09099, EC 2.1.2.1). Catalysed by glycine hydroxymethyltransferase: glyA.
Chitin <=> N-Acetyl-D-glucosamine. Chitin + H2O <=> N-Acetyl-D-glucosamine + Chitin (R01206, EC 3.2.1.14). Catalysed by chitinase: chiA1 (NCTC10172_01184).
Chitin <=> Chitobiose. Chitin + H2O <=> Chitobiose + Chitin (R02334, EC 3.2.1.14). Catalysed by chitinase: chiA1.
Chitobiose <=> N-Acetyl-D-glucosamine. Chitobiose + H2O <=> 2 N-Acetyl-D-glucosamine (R00022, EC 3.2.1.52). Catalysed by beta-N-acetylhexosaminidase: ybbD_1 (NCTC10172_00119), ybbD_2 (NCTC10172_00827).
Hydroxyproline <=> L-1-Pyrroline-3-hydroxy-5-carboxylate. Hydroxyproline + NAD+ <=> L-1-Pyrroline-3-hydroxy-5-carboxylate + NADH + H+ (R03291, EC 1.5.1.2). Catalysed by pyrroline-5-carboxylate reductase: proC.
Hydroxyproline <=> L-1-Pyrroline-3-hydroxy-5-carboxylate. Hydroxyproline + NADP+ <=> L-1-Pyrroline-3-hydroxy-5-carboxylate + NADPH + H+ (R03293, EC 1.5.1.2). Catalysed by pyrroline-5-carboxylate reductase: proC.
alpha-D-Ribose 1-phosphate <=> D-Ribose 5-phosphate (R01057, EC 5.4.2.2, 5.4.2.7). Catalysed by phosphoglucomutase: pgcA; phosphopentomutase: deoB (NCTC10172_00372).
UMP <=> UTP. UTP + H2O <=> UMP + Diphosphate (R00662, EC 3.6.1.-). Catalysed by nucleoside triphosphate pyrophosphatase: maf.
UMP <=> Uridine. UMP + H2O <=> Uridine + Orthophosphate (R00963, EC 3.1.3.5). Catalysed by 5'/3'-nucleotidase: surE; 5'-nucleotidase / UDP-sugar diphosphatase: yhcR.
UMP <=> Uracil. UMP + Diphosphate <=> Uracil + 5-Phospho-alpha-D-ribose 1-diphosphate (R00966, EC 2.4.2.9). Catalysed by uracil phosphoribosyltransferase: upp (NCTC10172_00916).
UMP <=> Uridine. UTP + Uridine <=> UDP + UMP (R00967). Catalysed by uridine kinase: udk_1, udk_2.
UMP <=> Uridine. GTP + Uridine <=> GDP + UMP (R00968, EC 2.7.1.48). Catalysed by uridine kinase: udk_1, udk_2.
UMP <=> Uridine. ITP + Uridine <=> IDP + UMP (R00970). Catalysed by uridine kinase: udk_1, udk_2.
UMP <=> Uridine. dGTP + Uridine <=> dGDP + UMP (R01880). Catalysed by uridine kinase: udk_1, udk_2.
UMP <=> Uridine. dTTP + Uridine <=> dTDP + UMP (R02097). Catalysed by uridine kinase: udk_1, udk_2.
UMP <=> Uridine. dCTP + Uridine <=> dCDP + UMP (R02327). Catalysed by uridine kinase: udk_1, udk_2.
UMP <=> Uridine. dUTP + Uridine <=> dUDP + UMP (R02332). Catalysed by uridine kinase: udk_1, udk_2.
Thiamin diphosphate <=> Thiamin monophosphate. Thiamin diphosphate + H2O <=> Thiamin monophosphate + Orthophosphate (R00615, EC 3.6.1.-). Catalysed by ribosome biogenesis GTPase / thiamine phosphate phosphatase: engC.
Thiamin diphosphate <=> Thiamin triphosphate. Thiamin diphosphate + ADP <=> Thiamin triphosphate + AMP (R11319, EC 2.7.4.3). Catalysed by adenylate kinase: MCYN0050.
Sucrose <=> D-Glucose + D-Fructose. Sucrose + H2O <=> D-Fructose + D-Glucose (R00801, EC 3.2.1.10). Catalysed by oligo-1,6-glucosidase: malL_1, malL_2, malL_3.
Cellobiose <=> D-Glucose. Cellobiose + H2O <=> 2 D-Glucose (R00306, EC 3.2.1.21). Catalysed by beta-glucosidase: bglB.
Cellodextrin <=> Cellobiose. Cellodextrin + (n-2) H2O <=> (n-2) D-Glucose + Cellobiose (R02887, EC 3.2.1.21). Catalysed by beta-glucosidase: bglB.
beta-D-Glucoside <=> D-Glucose. beta-D-Glucoside + H2O <=> D-Glucose + ROH (R03527, EC 3.2.1.21). Catalysed by beta-glucosidase: bglB.
D-Glucuronolactone <=> D-Glucarate. D-Glucuronolactone + NAD+ + 2 H2O <=> D-Glucarate + NADH + H+ (R02957, EC 1.2.1.3). Catalysed by aldehyde dehydrogenase (NAD+): calB.
Indole-3-acetaldehyde <=> Indole-3-acetate. Indole-3-acetaldehyde + NAD+ + H2O <=> Indole-3-acetate + NADH + H+ (R02678, EC 1.2.1.3). Catalysed by aldehyde dehydrogenase (NAD+): calB.
Nicotinate D-ribonucleotide <=> Nicotinate. Nicotinate D-ribonucleotide + Diphosphate + ADP + Orthophosphate <=> Nicotinate + 5-Phospho-alpha-D-ribose 1-diphosphate + ATP + H2O + H+ (R01724, EC 6.3.4.21). Catalysed by nicotinate phosphoribosyltransferase: pncB (NCTC10172_00238).
Nicotinate D-ribonucleotide <=> Deamino-NAD+. Deamino-NAD+ + H2O <=> AMP + Nicotinate D-ribonucleotide (R03004, EC 3.6.1.22). Catalysed by NAD+ diphosphatase: nudC (NCTC10172_00583).
Nicotinate D-ribonucleotide <=> Nicotinate D-ribonucleoside. Nicotinate D-ribonucleotide + H2O <=> Nicotinate D-ribonucleoside + Orthophosphate (R03346, EC 3.1.3.5). Catalysed by 5'/3'-nucleotidase: surE; 5'-nucleotidase / UDP-sugar diphosphatase: yhcR.
Nicotinate D-ribonucleoside <=> Nicotinate. Nicotinate D-ribonucleoside + Orthophosphate <=> Nicotinate + alpha-D-Ribose 1-phosphate + H+ (R02295, EC 2.4.2.1). Catalysed by purine-nucleoside phosphorylase: deoD_1.
dGDP <=> dGTP. dGTP + Pyruvate <=> dGDP + Phosphoenolpyruvate (R01858, EC 2.7.1.40). Catalysed by pyruvate kinase: pyk.
dGDP <=> dGMP. ATP + dGMP <=> ADP + dGDP (R02090, EC 2.7.4.8). Catalysed by guanylate kinase: gmk.
dCDP <=> dCMP. ATP + dCMP <=> ADP + dCDP (R01665, EC 2.7.4.25). Catalysed by CMP/dCMP kinase: cmk.
L-Alanine <=> Pyruvate. L-Alanine + NAD+ + H2O <=> Pyruvate + Ammonia + NADH + H+ (R00396, EC 1.4.1.1). Catalysed by alanine dehydrogenase: ald2 (NCTC10172_01337).
2,3-Dihydroxytoluene <=> 2-Hydroxy-6-keto-2,4-heptadienoate. 2,3-Dihydroxytoluene + Oxygen <=> 2-Hydroxy-6-keto-2,4-heptadienoate (R04089, EC 1.13.11.2). Catalysed by catechol 2,3-dioxygenase: catE.
Thymine <=> Thymidine. Thymidine + Orthophosphate <=> Thymine + 2-Deoxy-D-ribose 1-phosphate (R01570, EC 2.4.2.2). Catalysed by pyrimidine-nucleoside phosphorylase: pdp.
Thymidine <=> dTMP. ATP + Thymidine <=> ADP + dTMP (R01567, EC 2.7.1.21). Catalysed by thymidine kinase: tdk (NCTC10172_01038).
dTTP <=> dTMP. dTTP + H2O <=> dTMP + Diphosphate (R11323, EC 3.6.1.-). Catalysed by nucleoside triphosphate pyrophosphatase: maf.
Thymidine <=> dTMP. dTMP + H2O <=> Thymidine + Orthophosphate (R01569, EC 3.1.3.5). Catalysed by 5'/3'-nucleotidase: surE; 5'-nucleotidase / UDP-sugar diphosphatase: yhcR.
Biotin <=> Biotinyl-5'-AMP. ATP + Biotin <=> Diphosphate + Biotinyl-5'-AMP (R01074, EC 6.3.4.15). Catalysed by BirA family transcriptional regulator, biotin operon repressor / biotin---[acetyl-CoA-carboxylase] ligase: birA (NCTC10172_00173).
Biotinyl-5'-AMP <=> Holo-[carboxylase]. Biotinyl-5'-AMP + Apo-[carboxylase] <=> AMP + Holo-[carboxylase] (R05145, EC 6.3.4.15). Catalysed by BirA family transcriptional regulator, biotin operon repressor / biotin---[acetyl-CoA-carboxylase] ligase: birA.
Starch <=> Dextrin. Starch <=> Dextrin + Maltose (R02112, EC 3.2.1.1, 3.2.1.133). Catalysed by alpha-amylase: NCTC10172_00360; cyclomaltodextrinase / maltogenic alpha-amylase / neopullulanase: NCTC10172_00355.
Cyclomaltodextrin <=> Maltodextrin. Cyclomaltodextrin + H2O <=> Maltodextrin (R03122, EC 3.2.1.54). Catalysed by cyclomaltodextrinase / maltogenic alpha-amylase / neopullulanase: NCTC10172_00355.
Maltodextrin <=> Maltose. Maltodextrin + H2O <=> Maltose (R11262, EC 3.2.1.1, 3.2.1.133). Catalysed by alpha-amylase: NCTC10172_00360; cyclomaltodextrinase / maltogenic alpha-amylase / neopullulanase: NCTC10172_00355.
Maltose <=> D-Glucose. Amylose + n D-Glucose <=> n Maltose (R05196, EC 2.4.1.25). Catalysed by 4-alpha-glucanotransferase: malQ.
Tetrahydrobiopterin <=> 7,8-Dihydrobiopterin. Tetrahydrobiopterin + NADP+ <=> 7,8-Dihydrobiopterin + NADPH + H+ (R11765, EC 1.5.1.3). Catalysed by dihydrofolate reductase: dfrA.
Naringenin <=> Naringenin 7-O-beta-D-glucoside. Naringenin 7-O-beta-D-glucoside + H2O <=> Naringenin + beta-D-Glucose (R13081, EC 3.2.1.21). Catalysed by beta-glucosidase: bglB.
(S)-4-Hydroxymandelonitrile <=> Dhurrin. Dhurrin + H2O <=> (S)-4-Hydroxymandelonitrile + beta-D-Glucose (R10035, EC 3.2.1.21). Catalysed by beta-glucosidase: bglB.
Propanoate <=> Propanoyl phosphate. ATP + Propanoate <=> ADP + Propanoyl phosphate (R01353, EC 2.7.2.1). Catalysed by acetate kinase: ackA_1, ackA_2.
D-Tagatose 6-phosphate <=> D-Tagatose 1,6-bisphosphate. D-Tagatose 6-phosphate + ATP <=> D-Tagatose 1,6-bisphosphate + ADP (R03236, EC 2.7.1.11). Catalysed by 6-phosphofructokinase 1: pfkA_2; ATP-dependent phosphofructokinase / diphosphate-dependent phosphofructokinase: pfkA_1.
D-Tagatose 6-phosphate <=> D-Tagatose 1,6-bisphosphate. CTP + D-Tagatose 6-phosphate <=> CDP + D-Tagatose 1,6-bisphosphate (R03237, EC 2.7.1.11). Catalysed by 6-phosphofructokinase 1: pfkA_2.
D-Tagatose 6-phosphate <=> D-Tagatose 1,6-bisphosphate. UTP + D-Tagatose 6-phosphate <=> UDP + D-Tagatose 1,6-bisphosphate (R03238, EC 2.7.1.11). Catalysed by 6-phosphofructokinase 1: pfkA_2.
D-Tagatose 6-phosphate <=> D-Tagatose 1,6-bisphosphate. ITP + D-Tagatose 6-phosphate <=> IDP + D-Tagatose 1,6-bisphosphate (R03239, EC 2.7.1.11). Catalysed by 6-phosphofructokinase 1: pfkA_2.
4-Aminobutyraldehyde <=> 4-Aminobutanoate. 4-Aminobutyraldehyde + NADP+ + H2O <=> 4-Aminobutanoate + NADPH + H+ (R01986, EC 1.2.1.3). Catalysed by aldehyde dehydrogenase (NAD+): calB.
4-Aminobutyraldehyde <=> 4-Aminobutanoate. 4-Aminobutyraldehyde + NAD+ + H2O <=> 4-Aminobutanoate + NADH + H+ (R02549, EC 1.2.1.3). Catalysed by aldehyde dehydrogenase (NAD+): calB.
Putrescine <=> N-Acetylputrescine. Acetyl-CoA + Putrescine <=> CoA + N-Acetylputrescine (R01154, EC 2.3.1.57). Catalysed by diamine N-acetyltransferase: bltD (NCTC10172_00726).
3,4-Dihydroxymandelaldehyde <=> 3,4-Dihydroxyphenylethyleneglycol. 3,4-Dihydroxyphenylethyleneglycol + NAD+ <=> 3,4-Dihydroxymandelaldehyde + NADH + H+ (R04880, EC 1.1.1.1). Catalysed by acetaldehyde dehydrogenase / alcohol dehydrogenase: adhE.
3'-Phosphoadenylyl sulfate <=> Adenylyl sulfate. 3'-Phosphoadenylyl sulfate + H2O <=> Adenylyl sulfate + Orthophosphate (R00508, EC 3.1.3.7). Catalysed by bifunctional oligoribonuclease and PAP phosphatase NrnA: nrnA_1 (NCTC10172_01099), nrnA_2 (NCTC10172_01100).
sn-Glycerol 3-phosphate <=> Glycerone phosphate. sn-Glycerol 3-phosphate + NAD+ <=> Glycerone phosphate + NADH + H+ (R00842, EC 1.1.1.94). Catalysed by glycerol-3-phosphate dehydrogenase (NAD(P)+): gpsA (NCTC10172_00578).
sn-Glycerol 3-phosphate <=> Glycerone phosphate. sn-Glycerol 3-phosphate + NADP+ <=> Glycerone phosphate + NADPH + H+ (R00844, EC 1.1.1.94). Catalysed by glycerol-3-phosphate dehydrogenase (NAD(P)+): gpsA.
sn-Glycerol 3-phosphate <=> 1-Acyl-sn-glycerol 3-phosphate. Acyl phosphate + sn-Glycerol 3-phosphate <=> 1-Acyl-sn-glycerol 3-phosphate + Orthophosphate (R12241, EC 2.3.1.275). Catalysed by acyl phosphate:glycerol-3-phosphate acyltransferase: plsY (NCTC10172_00297).
1,2-Diacyl-sn-glycerol <=> Phosphatidate. ATP + 1,2-Diacyl-sn-glycerol <=> ADP + Phosphatidate (R02240, EC 2.7.1.107). Catalysed by diacylglycerol kinase (ATP): dagK_1 (NCTC10172_01174).
Diglucosyldiacylglycerol <=> Glycerophosphoglycoglycerolipid. Phosphatidylglycerol + Diglucosyldiacylglycerol <=> 1,2-Diacyl-sn-glycerol + Glycerophosphoglycoglycerolipid (R05081, EC 2.7.8.20). Catalysed by lipoteichoic acid synthase: ltaS1 (NCTC10172_00090).
1,2-Diacyl-sn-glycerol <=> 1,2-Diacyl-3-alpha-D-glucosyl-sn-glycerol. UDP-glucose + 1,2-Diacyl-sn-glycerol <=> UDP + 1,2-Diacyl-3-alpha-D-glucosyl-sn-glycerol (R10850, EC 2.4.1.337). Catalysed by 1,2-diacylglycerol 3-alpha-glucosyltransferase: mgtA_1 (NCTC10172_00220), mgtA_2 (NCTC10172_00268).
1,2-Diacyl-3-alpha-D-glucosyl-sn-glycerol <=> alpha-Kojibiosyldiacylglycerol. UDP-glucose + 1,2-Diacyl-3-alpha-D-glucosyl-sn-glycerol <=> UDP + alpha-Kojibiosyldiacylglycerol (R05164, EC 2.4.1.208). Catalysed by 1,2-diacylglycerol-3-alpha-glucose alpha-1,2-glucosyltransferase: NCTC10172_00285.
alpha-Kojibiosyldiacylglycerol <=> Glycerophosphoglycoglycerolipid. Phosphatidylglycerol + alpha-Kojibiosyldiacylglycerol <=> 1,2-Diacyl-sn-glycerol + Glycerophosphoglycoglycerolipid (R10849, EC 2.7.8.20). Catalysed by lipoteichoic acid synthase: ltaS1.
N-Acetyl-D-glucosamine 6-phosphate <=> D-Glucosamine 6-phosphate. N-Acetyl-D-glucosamine 6-phosphate + H2O <=> D-Glucosamine 6-phosphate + Acetate (R02059, EC 3.5.1.25). Catalysed by N-acetylglucosamine-6-phosphate deacetylase: nagA (NCTC10172_00724).
N-Acetyl-D-glucosamine 6-phosphate <=> N-Acetyl-D-mannosamine 6-phosphate (R02087, EC 5.1.3.9). Catalysed by N-acylglucosamine-6-phosphate 2-epimerase: nanE (NCTC10172_00217).
N-Acetyl-D-glucosamine 6-phosphate <=> N-Acetylmuramic acid 6-phosphate. (R)-Lactate + N-Acetyl-D-glucosamine 6-phosphate <=> N-Acetylmuramic acid 6-phosphate + H2O (R08555, EC 4.2.1.126). Catalysed by N-acetylmuramic acid 6-phosphate etherase: murQ (NCTC10172_00825).
CDP-diacylglycerol <=> Phosphatidylglycerophosphate. CDP-diacylglycerol + sn-Glycerol 3-phosphate <=> CMP + Phosphatidylglycerophosphate (R01801, EC 2.7.8.5). Catalysed by CDP-diacylglycerol---glycerol-3-phosphate 3-phosphatidyltransferase: pgsA (NCTC10172_00597).
Cardiolipin <=> Phosphatidylglycerol. 2 Phosphatidylglycerol <=> Cardiolipin + Glycerol (R07390, EC 2.7.8.-). Catalysed by cardiolipin synthase A/B: cls (NCTC10172_01061).
D-Glucose 6-phosphate <=> D-Fructose 6-phosphate (R00771, EC 5.3.1.9). Catalysed by glucose-6-phosphate isomerase: pgi.
Glutathione disulfide <=> Glutathione. Hydrogen peroxide + 2 Glutathione <=> Glutathione disulfide + 2 H2O (R00274, EC 1.11.1.9). Catalysed by glutathione peroxidase: bsaA_1 (NCTC10172_00091), bsaA_2 (NCTC10172_00363).
L-Asparagine <=> L-Aspartate. L-Asparagine + H2O <=> L-Aspartate + Ammonia (R00485, EC 3.5.1.1). Catalysed by L-asparaginase: ansB (NCTC10172_00373).
Ethanol <=> Acetaldehyde. Ethanol + NAD+ <=> Acetaldehyde + NADH + H+ (R00754, EC 1.1.1.1). Catalysed by acetaldehyde dehydrogenase / alcohol dehydrogenase: adhE.
Butanal <=> Butanoyl-CoA. Butanal + CoA + NAD+ <=> Butanoyl-CoA + NADH + H+ (R01172, EC 1.2.1.10). Catalysed by acetaldehyde dehydrogenase / alcohol dehydrogenase: adhE.
Deoxycytidine <=> dCMP. dCMP + H2O <=> Deoxycytidine + Orthophosphate (R01664, EC 3.1.3.5). Catalysed by 5'/3'-nucleotidase: surE; 5'-nucleotidase / UDP-sugar diphosphatase: yhcR.
Imidazole-4-acetaldehyde <=> Imidazole-4-acetate. Imidazole-4-acetaldehyde + NAD+ + H2O <=> Imidazole-4-acetate + NADH + H+ (R04065, EC 1.2.1.3). Catalysed by aldehyde dehydrogenase (NAD+): calB.
(S)-Lactaldehyde <=> Methylglyoxal. (S)-Lactaldehyde + NADP+ <=> Methylglyoxal + NADPH + H+ (R02260, EC 1.1.1.283). Catalysed by methylglyoxal/glyoxal reductase: yvgN_2 (NCTC10172_00638).
Nicotinamide-beta-riboside <=> Nicotinamide. Nicotinamide-beta-riboside + Orthophosphate <=> Nicotinamide + alpha-D-Ribose 1-phosphate (R02294, EC 2.4.2.1). Catalysed by purine-nucleoside phosphorylase: deoD_1.
Nicotinamide-beta-riboside <=> Nicotinamide D-ribonucleotide. Nicotinamide D-ribonucleotide + H2O <=> Nicotinamide-beta-riboside + Orthophosphate (R02323, EC 3.1.3.5). Catalysed by 5'/3'-nucleotidase: surE; 5'-nucleotidase / UDP-sugar diphosphatase: yhcR.
Nicotinamide D-ribonucleotide <=> NAD+. NAD+ + H2O <=> AMP + Nicotinamide D-ribonucleotide (R00103, EC 3.6.1.22). Catalysed by NAD+ diphosphatase: nudC.
Nicotinamide D-ribonucleotide <=> NAD+. ATP + Nicotinamide D-ribonucleotide <=> Diphosphate + NAD+ (R00137, EC 2.7.7.18). Catalysed by nicotinate-nucleotide adenylyltransferase: nadD.
Nicotinamide D-ribonucleotide <=> Nicotinate D-ribonucleotide. Nicotinamide D-ribonucleotide + H2O <=> Nicotinate D-ribonucleotide + Ammonia (R02322, EC 3.5.1.42). Catalysed by nicotinamide-nucleotide amidase: cinA (NCTC10172_00930).
Deoxycytidine <=> Deoxyuridine. Deoxycytidine + H2O <=> Deoxyuridine + Ammonia (R02485, EC 3.5.4.5). Catalysed by cytidine deaminase: cdd.
Deoxyuridine <=> dUMP. ATP + Deoxyuridine <=> ADP + dUMP (R02099, EC 2.7.1.21). Catalysed by thymidine kinase: tdk.
Deoxyuridine <=> dUMP. dUMP + H2O <=> Deoxyuridine + Orthophosphate (R02102, EC 3.1.3.5). Catalysed by 5'/3'-nucleotidase: surE; 5'-nucleotidase / UDP-sugar diphosphatase: yhcR.
Deoxyuridine <=> Uracil. Deoxyuridine + Orthophosphate <=> Uracil + 2-Deoxy-D-ribose 1-phosphate (R02484, EC 2.4.2.2, 2.4.2.1). Catalysed by pyrimidine-nucleoside phosphorylase: pdp; purine-nucleoside phosphorylase: deoD_1.
beta-D-Fructose 6-phosphate <=> alpha-D-Glucose 6-phosphate. alpha-D-Glucose 6-phosphate <=> beta-D-Fructose 6-phosphate (R02740, EC 5.3.1.9). Catalysed by glucose-6-phosphate isomerase: pgi.
2-Deoxy-D-ribose 1-phosphate <=> 2-Deoxy-D-ribose 5-phosphate (R02749, EC 5.4.2.7). Catalysed by phosphopentomutase: deoB.
2-Deoxy-D-ribose 5-phosphate <=> D-Glyceraldehyde 3-phosphate. 2-Deoxy-D-ribose 5-phosphate <=> D-Glyceraldehyde 3-phosphate + Acetaldehyde (R01066, EC 4.1.2.4). Catalysed by deoxyribose-phosphate aldolase: deoC (NCTC10172_00391).
3-Oxoacyl-[acyl-carrier protein] <=> (3R)-3-Hydroxyacyl-[acyl-carrier protein]. (3R)-3-Hydroxyacyl-[acyl-carrier protein] + NADP+ <=> 3-Oxoacyl-[acyl-carrier protein] + NADPH + H+ (R02767, EC 1.1.1.100). Catalysed by 3-oxoacyl-[acyl-carrier protein] reductase: fabG_1, fabG_2.
(3R)-3-Hydroxyacyl-[acyl-carrier protein] <=> trans-2,3-Dehydroacyl-[acyl-carrier protein]. (3R)-3-Hydroxyacyl-[acyl-carrier protein] <=> trans-2,3-Dehydroacyl-[acyl-carrier protein] + H2O (R10208, EC 4.2.1.59). Catalysed by 3-hydroxyacyl-[acyl-carrier-protein] dehydratase: fabZ.
Pantetheine <=> Pantetheine 4'-phosphate. ATP + Pantetheine <=> ADP + Pantetheine 4'-phosphate (R02971, EC 2.7.1.33). Catalysed by type III pantothenate kinase: coaX.
3-Mercaptolactate <=> Mercaptopyruvate. 3-Mercaptolactate + NAD+ <=> Mercaptopyruvate + NADH + H+ (R03104, EC 1.1.1.27). Catalysed by L-lactate dehydrogenase: ldh.
4-Trimethylammoniobutanal <=> 4-Trimethylammoniobutanoate. 4-Trimethylammoniobutanal + NAD+ + H2O <=> 4-Trimethylammoniobutanoate + NADH + H+ (R03283, EC 1.2.1.3). Catalysed by aldehyde dehydrogenase (NAD+): calB.
3'-AMP <=> Adenosine. 3'-AMP + H2O <=> Adenosine + Orthophosphate (R01562, EC 3.1.3.6). Catalysed by 5'/3'-nucleotidase: surE.
3'-UMP <=> Uridine. 3'-UMP + H2O <=> Uridine + Orthophosphate (R01877, EC 3.1.3.6). Catalysed by 5'/3'-nucleotidase: surE.
D-Allose <=> D-Allose 6-phosphate. ATP + D-Allose <=> ADP + D-Allose 6-phosphate (R03576, EC 2.7.1.55). Catalysed by allose kinase: alsK (NCTC10172_00284).
D-Allose 6-phosphate <=> D-Allulose 6-phosphate (R09030, EC 5.3.1.6). Catalysed by ribose 5-phosphate isomerase B: rpiB.
L-Selenocysteine <=> L-Alanine + Hydrogen selenide. L-Selenocysteine + Reduced acceptor <=> Hydrogen selenide + L-Alanine + Acceptor (R03599, EC 4.4.1.16). Catalysed by cysteine desulfurase / selenocysteine lyase: csd (NCTC10172_01233).
Glutaminyl-tRNA <=> L-Glutamine. ATP + L-Glutamine + tRNA(Gln) <=> AMP + Diphosphate + Glutaminyl-tRNA (R03652, EC 6.1.1.18). Catalysed by glutaminyl-tRNA synthetase: glnS (NCTC10172_01144).
L-Glutamyl-tRNA(Gln) <=> L-Glutamate. ATP + L-Glutamate + tRNA(Gln) <=> AMP + Diphosphate + L-Glutamyl-tRNA(Gln) (R03651, EC 6.1.1.24). Catalysed by nondiscriminating glutamyl-tRNA synthetase: gltX.
3'-CMP <=> Cytidine. 3'-CMP + H2O <=> Cytidine + Orthophosphate (R02370, EC 3.1.3.6). Catalysed by 5'/3'-nucleotidase: surE.
5-Hydroxyindoleacetaldehyde <=> 5-Hydroxyindoleacetate. 5-Hydroxyindoleacetaldehyde + NAD+ + H2O <=> 5-Hydroxyindoleacetate + H+ + NADH (R04903, EC 1.2.1.3). Catalysed by aldehyde dehydrogenase (NAD+): calB.
L-Selenomethionine <=> Selenomethionyl-tRNA(Met). ATP + L-Selenomethionine + tRNA(Met) <=> AMP + Diphosphate + Selenomethionyl-tRNA(Met) (R04773, EC 6.1.1.10). Catalysed by methionyl-tRNA synthetase: metG (NCTC10172_00966).
Guanosine 3'-phosphate <=> Guanosine. Guanosine 3'-phosphate + H2O <=> Guanosine + Orthophosphate (R02148, EC 3.1.3.6). Catalysed by 5'/3'-nucleotidase: surE.
trans-3-Chloroacrylic acid <=> trans-3-Chloroallyl aldehyde. trans-3-Chloroallyl aldehyde + H2O <=> trans-3-Chloroacrylic acid + 2 H+ (R05237, EC 1.2.1.3). Catalysed by aldehyde dehydrogenase (NAD+): calB.
trans-3-Chloroallyl aldehyde <=> trans-3-Chloro-2-propene-1-ol. trans-3-Chloro-2-propene-1-ol + NAD+ <=> trans-3-Chloroallyl aldehyde + NADH + H+ (R05233, EC 1.1.1.1). Catalysed by acetaldehyde dehydrogenase / alcohol dehydrogenase: adhE.
cis-3-Chloroacrylic acid <=> cis-3-Chloroallyl aldehyde. cis-3-Chloroallyl aldehyde + H2O <=> cis-3-Chloroacrylic acid + 2 H+ (R05238, EC 1.2.1.3). Catalysed by aldehyde dehydrogenase (NAD+): calB.
cis-3-Chloroallyl aldehyde <=> cis-3-Chloro-2-propene-1-ol. cis-3-Chloro-2-propene-1-ol + NAD+ <=> cis-3-Chloroallyl aldehyde + NADH + H+ (R05234, EC 1.1.1.1). Catalysed by acetaldehyde dehydrogenase / alcohol dehydrogenase: adhE.
Chloroacetic acid <=> Chloroacetaldehyde. Chloroacetaldehyde + NAD+ + H2O <=> Chloroacetic acid + NADH + H+ (R05286, EC 1.2.1.3). Catalysed by aldehyde dehydrogenase (NAD+): calB.
4-Chlorocatechol <=> 5-Chloro-2-hydroxymuconic semialdehyde. 4-Chlorocatechol + Oxygen <=> 5-Chloro-2-hydroxymuconic semialdehyde (R05406, EC 1.13.11.2). Catalysed by catechol 2,3-dioxygenase: catE.
(R)-Lipoate <=> Lipoyl-AMP. ATP + (R)-Lipoate <=> Diphosphate + Lipoyl-AMP (R07770, EC 6.3.1.20). Catalysed by lipoate---protein ligase: lplA_1, lplA_2.
Linamarin <=> Acetone cyanohydrin. Linamarin + H2O <=> Acetone cyanohydrin + beta-D-Glucose (R10040, EC 3.2.1.21). Catalysed by beta-glucosidase: bglB.
(S)-2-Aminobutanoate <=> 2-Oxobutanoate. (S)-2-Aminobutanoate + 2-Oxoglutarate <=> 2-Oxobutanoate + L-Glutamate (R10991, EC 2.6.1.42). Catalysed by branched-chain amino acid aminotransferase: ilvE.
(R)-Lipoate <=> Enzyme N6-(lipoyl)lysine. ATP + (R)-Lipoate + [Lipoyl-carrier protein]-L-lysine <=> Protein N6-(lipoyl)lysine + AMP + Diphosphate (R11143, EC 6.3.1.20). Catalysed by lipoate---protein ligase: lplA_1, lplA_2.
Isomaltose <=> D-Glucose. Isomaltose + H2O <=> alpha-D-Glucose + D-Glucose (R01718, EC 3.2.1.10). Catalysed by oligo-1,6-glucosidase: malL_1, malL_2, malL_3.
(R)-Lipoate <=> Lipoylprotein. ATP + (R)-Lipoate + Glycine cleavage system H <=> Lipoylprotein + AMP + Diphosphate (R12433, EC 6.3.1.20). Catalysed by lipoate---protein ligase: lplA_1, lplA_2.
Dihydrolipoate <=> Dihydrolipoyl-AMP. ATP + Dihydrolipoate <=> Dihydrolipoyl-AMP + Diphosphate (R12434). Catalysed by lipoate---protein ligase: lplA_1, lplA_2.
Daidzin <=> Daidzein. Daidzin + H2O <=> Daidzein + beta-D-Glucose (R13051, EC 3.2.1.21). Catalysed by beta-glucosidase: bglB.
Acyl-[acyl-carrier protein] + Malonyl-[acyl-carrier protein] <=> 3-Oxoacyl-[acyl-carrier protein] + CO2 + Acyl-carrier protein (R02768, EC 2.3.1.179). Catalysed by 3-oxoacyl-[acyl-carrier-protein] synthase II: fabF.

## Other genes on the map
atpD1 (NCTC10172_00020): V/A-type H+/Na+-transporting ATPase subunit A [K02117; EC 7.1.2.2, 7.2.2.1]
atpD (NCTC10172_00021): V/A-type H+/Na+-transporting ATPase subunit B [K02118]
ntpD (NCTC10172_00022): V/A-type H+/Na+-transporting ATPase subunit D [K02120]
NCTC10172_00017: Uncharacterised protein [K02121]
ntpK (NCTC10172_00016): V/A-type H+/Na+-transporting ATPase subunit K [K02124]
MCYN0222 (NCTC10172_00823): glucosamine-6-phosphate deaminase [K02564; EC 3.5.99.6]

## Modules complete in this genome
C1-unit interconversion, prokaryotes (M00140)
Glycolysis, core module involving three-carbon compounds (M00002)
PRPP biosynthesis, ribose-5P => PRPP (M00005)
Glycine cleavage system (M00621)
Phosphate acetyltransferase-acetate kinase pathway, acetyl-CoA => acetate (M00579)
Fatty acid biosynthesis, initiation (M00082)
Fatty acid biosynthesis, elongation (M00083)
Pyruvate oxidation, pyruvate => acetyl-CoA (M00307)
Glycogen degradation, glycogen => glucose-6P (M00855)
dTDP-L-Rha biosynthesis, Glc-1P => dTDP-L-Rha (M00793)
Glycogen biosynthesis, glucose-1P => glycogen/starch (M00854)
UDP-GlcA/GalA biosynthesis, UDP-Glc => UDP-GlcA => UDP-GalA (M00999)

## Related pathways
Glycolysis / Gluconeogenesis; Citrate cycle (TCA cycle); Pentose phosphate pathway; Pentose and glucuronate interconversions; Fructose and mannose metabolism; Galactose metabolism; Ascorbate and aldarate metabolism; Fatty acid biosynthesis; Fatty acid degradation; Oxidative phosphorylation; Purine metabolism; Pyrimidine metabolism; Alanine, aspartate and glutamate metabolism; Glycine, serine and threonine metabolism; Cysteine and methionine metabolism; Valine, leucine and isoleucine degradation; Valine, leucine and isoleucine biosynthesis; Lysine degradation; Arginine and proline metabolism; Benzoate degradation; Tryptophan metabolism; Phenylalanine, tyrosine and tryptophan biosynthesis; Taurine and hypotaurine metabolism; Selenocompound metabolism; Cyanoamino acid metabolism; Glutathione metabolism; Starch and sucrose metabolism; Other glycan degradation; Amino sugar and nucleotide sugar metabolism; Streptomycin biosynthesis; Polyketide sugar unit biosynthesis; Acarbose and validamycin biosynthesis; O-Antigen nucleotide sugar biosynthesis; Peptidoglycan biosynthesis; Teichoic acid biosynthesis; Glycerolipid metabolism; Glycerophospholipid metabolism; Sphingolipid metabolism; Pyruvate metabolism; Xylene degradation; Chloroalkane and chloroalkene degradation; Naphthalene degradation; Glyoxylate and dicarboxylate metabolism; Propanoate metabolism; Butanoate metabolism; One carbon pool by folate; Methane metabolism; Carbon fixation by Calvin cycle; Other carbon fixation pathways; Thiamine metabolism; Riboflavin metabolism; Nicotinate and nicotinamide metabolism; Pantothenate and CoA biosynthesis; Biotin metabolism; Lipoic acid metabolism; Folate biosynthesis; Porphyrin metabolism; Terpenoid backbone biosynthesis; Carotenoid biosynthesis; Degradation of flavonoids; Biosynthesis of various plant secondary metabolites
